Methylglyoxal Metabolism in an organism or community that the file does not name
Subsystem of SRR9274610.asm1 (Gibbons-Lab/2021_microbiome_course_data), a genome-scale metabolic model of an organism or community that the file does not name. It holds 6 reactions and 9 genes.
The model file names no subsystems; reactions are grouped by the subsystem or pathway that their identifiers have in BiGG, VMH, KEGG or MetaCyc, so a group may be only a fragment of its pathway.

reaction | equation | compartment | EC | gene rule | PMID
MGSA: Methylglyoxal synthase | Dihydroxyacetone phosphate -> Methylglyoxal + Phosphate | cytosol | 4.2.3.3 | k141_154_9 (can also be spontaneous) | -
ALR2: Aldose reductase (methylglyoxal) | H+ + Methylglyoxal + Nicotinamide adenine dinucleotide phosphate - reduced -> Acetol cytosol + Nicotinamide adenine dinucleotide phosphate | cytosol | 1.1.1.- | k141_39_11 or k141_48_69 or k141_95_40 or k141_95_94 | -
LALDO2x: D-Lactaldehyde:NAD+ 1-oxidoreductase | H+ + Methylglyoxal + Nicotinamide adenine dinucleotide - reduced -> D-Lactaldehyde + Nicotinamide adenine dinucleotide | cytosol | 1.1.1.78, 1.1.1.79 | k141_95_40 | -
LCARR: Lacaldehyde reductase (R-propane-1,2-diol forming) | H+ + D-Lactaldehyde + Nicotinamide adenine dinucleotide - reduced <-> (R)-Propane-1,2-diol + Nicotinamide adenine dinucleotide | cytosol | 1.1.1.77 | k141_122_29 or k141_95_40 | -
LGTHL: Lactoylglutathione lyase | Reduced glutathione + Methylglyoxal -> (R)-S-Lactoylglutathione | cytosol | 4.4.1.5 | k141_46_1 | -
GLYOX: Hydroxyacylglutathione hydrolase | H2O + (R)-S-Lactoylglutathione -> Reduced glutathione + H+ + D-Lactate | cytosol | 3.1.2.6 | k141_60_14 or k141_71_156 | -